Aminosugar metabolism in Bacillus clausii KSM-K16
Subsystem of AGORA 1.03 Bacillus clausii KSM-K16, a genome-scale metabolic model of Bacillus clausii KSM-K16. It holds 13 reactions and 14 genes.

- N,N-diacetylchitobiose + Water <=> 2 N-acetyl-D-glucosamine in the cytosol. Hexosaminidase (EC 3.2.1.52), encoded by g.2880.peg.2184.
- N-acetyl-D-glucosamine + ATP => N-acetyl-D-glucosamine 6-phosphate(2-) + ADP + proton in the cytosol. N-Acetylglucosamine Kinase (EC 2.7.1.59), no gene assigned.
- N-acetyl-D-glucosamine 6-phosphate(2-) <=> N-Acetyl-D-glucosamine 1-phosphate in the cytosol. Phosphoacetylglucosamine Mutase (EC 5.4.2.3), encoded by g.2880.peg.967.
- N-Acetyl-D-glucosamine 1-phosphate + proton + UTP => Diphosphate + UDP-N-acetyl-alpha-D-glucosamine(2-) in the cytosol. UDP-N-Acetylglucosamine Diphosphorylase (EC 2.7.7.23), encoded by 66692.3.peg.1044.
- UDP-N-acetyl-alpha-D-glucosamine(2-) <=> UDP-N-acetyl-D-mannosamine in the cytosol. UDP-N-acetylglucosamine 2-epimerase (EC 5.1.3.14), encoded by unknown gene.
- UDP-N-acetyl-D-mannosamine + Undecaprenyl diphospho N-acetyl-glucosamine <=> N-Acetyl-beta-D-mannosaminyl-1,4-N-acetyl-D- glucosaminyldiphosphoundecaprenol + proton + UDP in the cytosol. beta-1,4-N-acetylmannosaminyltransferase, encoded by unknown gene.
- UDP-N-acetyl-alpha-D-glucosamine(2-) <=> UDP-N-acetyl-D-galactosamine(2-) in the cytosol. UDP-N-Acetylglucosamine 4-Epimerase (EC 5.1.3.2, 5.1.3.7), encoded by g.2880.peg.1641 or g.2880.peg.3881 or g.2880.peg.3193 or g.2880.peg.316.
- Phosphoenolpyruvate + UDP-N-acetyl-alpha-D-glucosamine(2-) <=> hydrogenphosphate + UDP-N-acetyl-3-O-(1-carboxyvinyl)-D-glucosamine in the cytosol. UDP-N-acetylglucosamine 1-carboxyvinyltransferase (EC 2.5.1.7), encoded by g.2880.peg.3050 or g.2880.peg.3923.
- N-acetyl-D-glucosamine 6-phosphate(2-) + Water => acetate + D-Glucosamine 6-phosphate in the cytosol. N-Acetylglucosamine-6-Phosphate Deacetylase (EC 3.5.1.25), encoded by g.2880.peg.921.
- D-Glucosamine 6-phosphate + Water => D-Fructose 6-phosphate + Ammonium in the cytosol. Glucosamine-6-Phosphate Deaminase (EC 3.5.99.6), encoded by g.2880.peg.184.
- D-Fructose 6-phosphate + L-glutamine => D-Glucosamine 6-phosphate + L-glutamate(1-) in the cytosol. Glutamine-Fructose-6-Phosphate Transaminase (EC 2.6.1.16), encoded by 66692.3.peg.1341.
- N-acetyl-D-mannosamine 6-phosphate(2-) <=> N-acetyl-D-glucosamine 6-phosphate(2-) in the cytosol. N-acetylmannosamine 6-phosphate epimerase (EC 5.1.3.9), encoded by g.2880.peg.4314.
- CDPglucose => CDP-4-dehydro-6-deoxy-D-glucose + Water in the cytosol. CDPglucose 4,6-hydro-lyase, encoded by g.2880.peg.2461.

Genes: g.2880.peg.967, g.2880.peg.921, g.2880.peg.2184, g.2880.peg.4314, g.2880.peg.2461, g.2880.peg.184, 66692.3.peg.1341, g.2880.peg.1641, g.2880.peg.3881, g.2880.peg.3193, g.2880.peg.316, g.2880.peg.3050, g.2880.peg.3923, 66692.3.peg.1044